One subsystem of AGORA2 Bifidobacterium asteroides PRL2011, a genome-scale metabolic model of Bifidobacterium asteroides PRL2011, version 2.01: 5 reactions and 4 genes.

- L-2-Amino-6-oxopimelate → H2O + H+ + 2,3,4,5-Tetrahydrodipicolinate in the cytosol. L-2-Amino-6-oxopimelate conversion to 2,3,4,5-Tetrahydrodipicolinate (spontaneous), no gene assigned.
- H2O + Succinyl-CoA + 2,3,4,5-Tetrahydrodipicolinate → CoA + N-Succinyl-2-L-amino-6-oxoheptanedioate in the cytosol. tetrahydrodipicolinate succinylase (EC 2.3.1.117), encoded by BAST_RS06190.
- H2O + N-Succinyl-LL-2,6-diaminoheptanedioate → LL-2,6-Diaminoheptanedioate + Succinate in the cytosol. succinyl-diaminopimelate desuccinylase (EC 3.5.1.18), encoded by BAST_RS07405.
- LL-2,6-Diaminoheptanedioate ⇌ meso-2,6-Diaminoheptanedioate in the cytosol. diaminopimelate epimerase (EC 5.1.1.7), encoded by BAST_RS02505.
- meso-2,6-Diaminoheptanedioate + H+ → CO2 + L-lysine in the cytosol. diaminopimelate decarboxylase (EC 4.1.1.20), encoded by BAST_RS07430.

Genes: BAST_RS07430, BAST_RS02505, BAST_RS07405, BAST_RS06190

Subsystem: Lysine metabolism